1249615.4 (emmamglass/PATHGENN): Glycerolipid metabolism
Organism: Mycobacterium tuberculosis K
7 reactions and 34 genes.
The model file names no subsystems; reactions are grouped by the subsystem or pathway that their identifiers have in BiGG, VMH, KEGG or MetaCyc, so a group may be only a fragment of its pathway.
The model names genes by KEGG entries, such as mcz:BN45_60086. These are probably homologs, not this organism's own genes.

- Triglyceride + H2O ⇌ 1,2-Diacyl-sn-glycerol + Fatty acid + H+ in the cytosol. Triacylglycerol acylhydrolase (EC 3.1.1.3), encoded by mcz:BN45_60086 or mmae:MMARE11_14600 or sphc:CVN68_18205 or mcx:BN42_41116 or rhs:A3Q41_01124 or mkn:MKAN_22530 or mli:MULP_01676 or mmi:MMAR_1547 or mtu:Rv3097c or mcx:BN42_41114 or mkn:MKAN_22565 or mcz:BN45_60087.
- D-Glyceraldehyde + H2O + NAD → Glycerate + NADH + 2 H+ in the cytosol. D-Glyceraldehyde:Nad+ Oxidoreductase (EC 1.2.1.3), encoded by mtu:Rv0147 or mte:CCDC5079_0710 or mte:CCDC5079_0208.
- CoA + Triglyceride ⇌ 1,2-Diacyl-sn-glycerol + Acyl-CoA in the cytosol. Acyl-Coa:1,2-Diacyl-Sn-Glycerol O-Acyltransferase (EC 2.3.1.20), encoded by mmi:MMAR_4556 or mtu:Rv0895 or mte:CCDC5079_1742 or mte:CCDC5079_0206 or mte:CCDC5079_1324 or nsr:NS506_04333 or rhs:A3Q41_00978 or mtu:Rv2285 or mtu:Rv0129c or mkn:MKAN_09020 or mtur:CFBS_2629 or euz:DVS28_a1954 or mhad:B586_10030.
- 1,2-Diacyl-sn-glycerol + H2O ⇌ Carboxylic acid + Glyceride + H+ in the cytosol. Diacylglycerol Acylhydrolase (EC 3.1.1.3, 3.1.1.79), encoded by mcz:BN45_60086 or mmae:MMARE11_14600 or sphc:CVN68_18205 or mcx:BN42_41116 or rhs:A3Q41_01124 or mkn:MKAN_22530 or mli:MULP_01676 or mmi:MMAR_1547 or mtu:Rv3097c or mcx:BN42_41114 or mkn:MKAN_22565 or mcz:BN45_60087.
- H2O + Glyceride ⇌ Glycerol + Carboxylic acid + H+ in the cytosol. Monoacylglycerol Acylhydrolase (EC 3.1.1.23, 3.1.1.79), encoded by rhw:BFN03_00240 or pnr:AT302_00715.
- ATP + 1,2-Diacyl-sn-glycerol ⇌ 1,2-diacyl-sn-glycerol 3-phosphate + ADP + H+ in the cytosol. ATP:1,2-diacylglycerol 3-phosphotransferase (EC 2.7.1.107), encoded by mtu:Rv2252 or bcn:Bcen_1660.
- Glycerol-3-phosphate + H2O → Glycerol + Phosphate in the cytosol. Sn-Glycerol-3-Phosphate Phosphohydrolase (EC 3.1.3.21), encoded by mjd:JDM601_1848 or mtu:Rv1692.